Generated by homology with MetaCyc database (JunGeng/Microbiota-D3): inosine-5'-phosphate biosynthesis III
Organism: Holdemania filiformis DSM 12042
4 reactions and 4 genes.

- IMP + H2O <-> 5-formamido-1-(5-phospho-D-ribosyl)-imidazole-4-carboxamide in the system. inosine monophosphate cyclohydrolase;IMP cyclohydrolase (EC 3.5.4.10), encoded by WP_006057787.1.
- N5-carboxyaminoimidazole ribonucleotide -> 5-amino-1-(5-phospho-D-ribosyl)imidazole-4-carboxylate in the system. N5-carboxyaminoimidazole ribonucleotide mutase (EC 5.4.99.18), encoded by WP_039865069.1. PMID 8117684.
- ATP + L-aspartate + 5-amino-1-(5-phospho-D-ribosyl)imidazole-4-carboxylate -> ADP + 5'-phosphoribosyl-4-(N-succinocarboxamide)-5-aminoimidazole + H+ + phosphate in the system. phosphoribosylaminoimidazole-succinocarboxamide synthase;phosphoribosylamidoimidazole-succinocarboxamide synthetase (EC 6.3.2.6), encoded by WP_006060623.1.
- 5'-phosphoribosyl-4-(N-succinocarboxamide)-5-aminoimidazole <-> 5-amino-1-(5-phospho-D-ribosyl)imidazole-4-carboxamide + fumarate in the system. adenylosuccinate lyase;SAICAR lyase;5'-phosphoribosyl-4-(N-succinocarboxamide)-5-aminoimidazole lyase (EC 4.3.2.2), encoded by WP_039865099.1.

Genes: WP_006057787.1, WP_039865069.1, WP_039865099.1, WP_006060623.1